One subsystem of 364 (emmaatlls/git_repository_emma), a genome-scale metabolic model of an organism or community that the file does not name: 3 reactions and 4 genes.
The model file names no subsystems; reactions are grouped by the subsystem or pathway that their identifiers have in BiGG, VMH, KEGG or MetaCyc, so a group may be only a fragment of its pathway.

1. Phosphoribosylamine---glycine ligase, EC 6.3.4.13
   ATP + Glycine + 5-Phospho-beta-D-ribosylamine ⇌ ADP + N1-(5-Phospho-D-ribosyl)glycinamide + H+ + Phosphate  (cytosol)
   Genes: POLKBP_03078

2. Phosphoribosylformylglycinamidine cyclo-ligase, EC 6.3.3.1
   ATP + 2-(Formamido)-N1-(5-phospho-D-ribosyl)acetamidine → ADP + 5-amino-1-(5-phospho-D-ribosyl)imidazole + Phosphate + H+  (cytosol)
   Genes: POLKBP_00633

3. Phosphoribosylaminoimidazole carboxylase  ATP dependent
   5-amino-1-(5-phospho-D-ribosyl)imidazole + ATP + CO2 + H2O → 5-amino-1-(5-phospho-D-ribosyl)imidazole-4-carboxylate + ADP + 2 H+ + Phosphate  (cytosol)
   Genes: POLKBP_01026 or (POLKBP_01026 and POLKBP_01027)

Subsystem: Purine metabolism (De novo)